Pyrimidine catabolism in Helicobacter pylori Hp P 8b
Subsystem of AGORA2 Helicobacter pylori Hp P 8b, a genome-scale metabolic model of Helicobacter pylori Hp P 8b, version 2.01. It holds 7 reactions and 6 genes.
Reactions are grouped by the subsystem they have in other AGORA2 strains.

1. ATP:2-deoxy-5-hydroxymethylcytidine-5-diphosphate phosphotransferase (2DOHMC5DPT)
   2-Deoxy-5-hydroxymethylcytidine-5-diphosphate + ATP <-> 2-Deoxy-5-hydroxymethylcytidine-5-triphosphate + ADP  (cytoplasm)
   Genes: WP_000813745.1

2. Cytidine Deaminase (CYTD), EC 3.5.4.5
   Cytidine + H2O + H+ -> Ammonium + Uridine  (cytoplasm)
   Genes: AYS22_RS02990

3. Deoxycytidine Deaminase (DCYTD), EC 3.5.4.5
   Deoxycytidine + H2O + H+ -> Deoxyuridine + Ammonium  (cytoplasm)
   Genes: AYS22_RS02990

4. DUTP Diphosphatase (DUTPDP), EC 3.6.1.-, 3.6.1.23, 3.6.1.9
   dUTP + H2O -> dUMP + H+ + Diphosphate  (cytoplasm)
   Genes: AYS22_RS04430 or WP_000694184.1

5. 5-Nucleotidase (dUMP) (NTD1), EC 3.1.3.5, 3.1.3.89
   dUMP + H2O -> Deoxyuridine + phosphate  (cytoplasm)
   Genes: AYS22_RS04730

6. 5, 6-Dihydrouracil:NAD+ Oxidoreductase (r0236), EC 1.3.1.1
   5,6-dihydrouracil + NAD+ -> H+ + NADH + uracil  (cytoplasm)
   Genes: WP_000643504.1

7. 5, 6-Dihydrothymine:NAD+ Oxidoreductase (r0330), EC 1.3.1.1
   H+ + NADH + Thymine -> 5,6-dihydrothymine + NAD+  (cytoplasm)
   Genes: WP_000643504.1

Genes: WP_000813745.1, AYS22_RS02990, AYS22_RS04430, WP_000694184.1, AYS22_RS04730, WP_000643504.1